A KEGG organism pathway
Organism: Mirounga angustirostris (Northern elephant seal) (Eukaryotes > Animals > Mammals > Carnivora)
Genes are placed on KEGG's reference pathway by orthology. The organism may not use every step.
Only part of this genome's gene assignments is listed here.

[Reaction sequence 1 (genes listed for only part of it)]
(1) UDP-N-acetyl-alpha-D-glucosamine => N-Acetyl-D-mannosamine. UDP-N-acetyl-alpha-D-glucosamine + H2O <=> N-Acetyl-D-mannosamine + UDP (R00414, EC 3.2.1.183). Catalysed by bifunctional UDP-N-acetylglucosamine 2-epimerase / N-acetylmannosamine kinase: GNE (123849785).
(2) N-Acetyl-D-mannosamine => N-Acetyl-D-mannosamine 6-phosphate. ATP + N-Acetyl-D-mannosamine <=> ADP + N-Acetyl-D-mannosamine 6-phosphate (R02705, EC 2.7.1.60). Catalysed by bifunctional UDP-N-acetylglucosamine 2-epimerase / N-acetylmannosamine kinase: GNE.
(3) N-Acetyl-D-mannosamine 6-phosphate => N-Acetylneuraminate 9-phosphate. N-Acetylneuraminate 9-phosphate + Orthophosphate <=> N-Acetyl-D-mannosamine 6-phosphate + Phosphoenolpyruvate + H2O (R04435, EC 2.5.1.56, 2.5.1.57). Catalysed by sialic acid synthase: NANS (123849820).
(4) N-Acetylneuraminate 9-phosphate => N-Acetylneuraminate. N-Acetylneuraminate 9-phosphate + H2O <=> N-Acetylneuraminate + Orthophosphate (R01805, EC 3.1.3.29). Catalysed by N-acylneuraminate-9-phosphatase: NANP (123851482).
(5) N-Acetylneuraminate <=> CMP-N-acetylneuraminate. CTP + N-Acetylneuraminate <=> Diphosphate + CMP-N-acetylneuraminate (R01117, EC 2.7.7.43). Catalysed by N-acylneuraminate/3-deoxy-D-glycero-D-galacto-nononate cytidylyltransferase: CMAS (123843907).
(6) CMP-N-acetylneuraminate <=> CMP-N-glycoloylneuraminate. Reaction R01115.

[Reaction sequence 2]
(1) D-Fructose 6-phosphate => D-Glucosamine 6-phosphate. L-Glutamine + D-Fructose 6-phosphate <=> L-Glutamate + D-Glucosamine 6-phosphate (R00768, EC 2.6.1.16). Catalysed by glutamine---fructose-6-phosphate transaminase (isomerizing): GFPT1 (123851212), GFPT2 (123855217).
(2) D-Glucosamine 6-phosphate => N-Acetyl-D-glucosamine 6-phosphate. Acetyl-CoA + D-Glucosamine 6-phosphate <=> CoA + N-Acetyl-D-glucosamine 6-phosphate (R02058, EC 2.3.1.4). Catalysed by glucosamine-phosphate N-acetyltransferase: GNPNAT1 (123861599).
(3) N-Acetyl-D-glucosamine 6-phosphate <=> N-Acetyl-alpha-D-glucosamine 1-phosphate (R08193, EC 5.4.2.3). Catalysed by phosphoacetylglucosamine mutase: PGM3 (123837896).
(4) N-Acetyl-alpha-D-glucosamine 1-phosphate => UDP-N-acetyl-alpha-D-glucosamine. UTP + N-Acetyl-alpha-D-glucosamine 1-phosphate <=> Diphosphate + UDP-N-acetyl-alpha-D-glucosamine (R00416, EC 2.7.7.23). Catalysed by UDP-N-acetylglucosamine/UDP-N-acetylgalactosamine diphosphorylase: UAP1 (123845892), UAP1L1 (123850172).

[Reaction sequence 3]
(1) alpha-D-Glucose => alpha-D-Glucose 6-phosphate. ATP + alpha-D-Glucose <=> ADP + alpha-D-Glucose 6-phosphate (R01786, EC 2.7.1.1, 2.7.1.2). Catalysed by hexokinase: HKDC1 (123845473), HK1 (123846501), HK2 (123851136), HK3 (123861459); glucokinase: GCK (123836038).
(2) alpha-D-Glucose 6-phosphate => D-Glucose 1-phosphate. D-Glucose 1-phosphate <=> alpha-D-Glucose 6-phosphate (R00959, EC 5.4.2.2). Catalysed by phosphoglucomutase: PGM1 (123859534); phosphoglucomutase / phosphopentomutase: PGM2 (123848648).
(3) D-Glucose 1-phosphate => UDP-glucose. UTP + D-Glucose 1-phosphate <=> Diphosphate + UDP-glucose (R00289, EC 2.7.7.9). Catalysed by UTP--glucose-1-phosphate uridylyltransferase: UGP2 (123851248).

[Reaction sequence 4]
(1) D-Mannose => D-Mannose 6-phosphate. ATP + D-Mannose <=> ADP + D-Mannose 6-phosphate (R01326, EC 2.7.1.1). Catalysed by hexokinase: HKDC1, HK1, HK2, HK3.
(2) D-Mannose 6-phosphate <=> D-Mannose 1-phosphate (R01818, EC 5.4.2.8). Catalysed by phosphomannomutase: PMM1 (123843203), PMM2 (123844445).
(3) D-Mannose 1-phosphate => GDP-mannose. GTP + D-Mannose 1-phosphate <=> Diphosphate + GDP-mannose (R00885, EC 2.7.7.13). Catalysed by mannose-1-phosphate guanylyltransferase: GMPPB (123833794), GMPPA (123838829).

[Reaction sequence 5]
(1) GDP-mannose => GDP-4-dehydro-6-deoxy-D-mannose. GDP-mannose <=> GDP-4-dehydro-6-deoxy-D-mannose + H2O (R00888, EC 4.2.1.47). Catalysed by GDPmannose 4,6-dehydratase: GMDS (123837521).
(2) GDP-4-dehydro-6-deoxy-D-mannose => GDP-L-fucose. GDP-L-fucose + NADP+ <=> GDP-4-dehydro-6-deoxy-D-mannose + NADPH + H+ (R05692, EC 1.1.1.271). Catalysed by GDP-L-fucose synthase: GFUS (123858659).

[Reaction sequence 6 (genes listed for only part of it)]
(1) UDP-glucose => UDP-glucuronate. UDP-glucose + H2O + 2 NAD+ <=> UDP-glucuronate + 2 NADH + 2 H+ (R00286, EC 1.1.1.22). Catalysed by UDPglucose 6-dehydrogenase: UGDH (123848633).
(2) UDP-glucuronate => UDP-D-xylose. UDP-glucuronate <=> UDP-D-xylose + CO2 (R01384, EC 4.1.1.35). Catalysed by UDP-glucuronate decarboxylase: UXS1 (123851462).
(3) UDP-D-xylose <=> UDP-L-arabinose. Reaction R01473.

[Further reactions]
* dTDP-glucose => dTDP-4-oxo-6-deoxy-D-glucose. dTDP-glucose <=> dTDP-4-oxo-6-deoxy-D-glucose + H2O (R06513, EC 4.2.1.46). Catalysed by dTDP-glucose 4,6-dehydratase: TGDS (123840415).
* N-Acetyl-alpha-D-galactosamine 1-phosphate => UDP-N-acetyl-D-galactosamine. UTP + N-Acetyl-alpha-D-galactosamine 1-phosphate <=> Diphosphate + UDP-N-acetyl-D-galactosamine (R10183, EC 2.7.7.83). Catalysed by UDP-N-acetylglucosamine/UDP-N-acetylgalactosamine diphosphorylase: UAP1, UAP1L1.
* D-Mannose 6-phosphate => 3-Deoxy-D-glycero-D-galacto-non-2-ulopyranosonate 9-phosphate. Phosphoenolpyruvate + D-Mannose 6-phosphate + H2O <=> 3-Deoxy-D-glycero-D-galacto-non-2-ulopyranosonate 9-phosphate + Orthophosphate (R11439, EC 2.5.1.132). Catalysed by sialic acid synthase: NANS.
* 3-Deoxy-D-glycero-D-galacto-non-2-ulopyranosonate => CMP-3-deoxy-D-glycero-D-galacto-non-2-ulopyranosonate. CTP + 3-Deoxy-D-glycero-D-galacto-non-2-ulopyranosonate <=> Diphosphate + CMP-3-deoxy-D-glycero-D-galacto-non-2-ulopyranosonate (R11441, EC 2.7.7.92). Catalysed by N-acylneuraminate/3-deoxy-D-glycero-D-galacto-nononate cytidylyltransferase: CMAS.
* myo-Inositol => D-Glucuronate. myo-Inositol + Oxygen <=> D-Glucuronate + H2O (R01184, EC 1.13.99.1). Catalysed by inositol oxygenase: MIOX (123837573).
* N-Acetyl-D-glucosamine => N-Acetyl-D-glucosamine 6-phosphate. ATP + N-Acetyl-D-glucosamine <=> ADP + N-Acetyl-D-glucosamine 6-phosphate (R01201, EC 2.7.1.59). Catalysed by N-acetylglucosamine kinase: NAGK (123851188).
* alpha-D-Galactose => alpha-D-Galactose 1-phosphate. ATP + alpha-D-Galactose <=> ADP + alpha-D-Galactose 1-phosphate (R01092, EC 2.7.1.6). Catalysed by galactokinase: GALK1 (123853762).
* UDP-glucose <=> UDP-alpha-D-galactose (R00291, EC 5.1.3.2). Catalysed by UDP-glucose 4-epimerase: GALE (123859962).
* L-Fucose 1-phosphate => GDP-L-fucose. GTP + L-Fucose 1-phosphate <=> Diphosphate + GDP-L-fucose (R01951, EC 2.7.7.30). Catalysed by fucose-1-phosphate guanylyltransferase: FPGT (123859488).
* alpha-D-Glucose 6-phosphate <=> D-Fructose 6-phosphate (R13199, EC 5.3.1.9). Catalysed by glucose-6-phosphate isomerase: GPI (123855525).
* D-Fructose => D-Fructose 6-phosphate. ATP + D-Fructose <=> ADP + D-Fructose 6-phosphate (R00760, EC 2.7.1.1). Catalysed by hexokinase: HKDC1, HK1, HK2, HK3.
* D-Glucosamine => D-Glucosamine 6-phosphate. ATP + D-Glucosamine <=> ADP + D-Glucosamine 6-phosphate (R01961, EC 2.7.1.1). Catalysed by hexokinase: HKDC1, HK1, HK2, HK3.
* N-Acetyl-D-galactosamine => N-Acetyl-alpha-D-galactosamine 1-phosphate. N-Acetyl-D-galactosamine + ATP <=> N-Acetyl-alpha-D-galactosamine 1-phosphate + ADP (R08967, EC 2.7.1.157). Catalysed by N-acetylgalactosamine kinase: GALK2 (123861230).

Name of this pathway: Biosynthesis of nucleotide sugars - Mirounga angustirostris (Northern elephant seal)
KEGG pathway mano01250
Class: Pathway map

[Modules complete in this genome]
* UDP-Glc biosynthesis, Glc => UDP-Glc (M00549)
* UDP-Gal biosynthesis, Gal => UDP-Gal (M00554)
* UDP-GlcNAc biosynthesis, eukaryotes, Fru-6P => UDP-GlcNAc (M00892)
* CMP-Neu5Ac/Neu5Gc biosynthesis, animals, UDP-GlcNAc => CMP-Neu5Ac => CMP-Neu5Gc (M00955)
* GDP-L-Fuc biosynthesis, GDP-Man => GDP-L-Fuc (M01016)
* UDP-GlcNAc biosynthesis, GlcNAc => UDP-GlcNAc (M01003)
* GDP-Man biosynthesis, Man => GDP-Man (M01015)
* GDP-Man biosynthesis, Fru-6P => GDP-Man (M01000)
